A KEGG organism pathway
Organism: Anaplasma phagocytophilum Dog2 (Prokaryotes > Bacteria > Alphaproteobacteria > Anaplasma)
Derived from the reference map by orthology, which does not show that the pathway is active here.

## Reactions
  Glycine => L-Serine. 5,10-Methylenetetrahydrofolate + Glycine + H2O <=> Tetrahydrofolate + L-Serine (R00945, EC 2.1.2.1). Catalysed by glycine hydroxymethyltransferase: YYY_00755.
  2-Phospho-D-glycerate <=> Phosphoenolpyruvate. 2-Phospho-D-glycerate <=> Phosphoenolpyruvate + H2O (R00658, EC 4.2.1.11). Catalysed by enolase 1/2/3: eno (YYY_03285).
  Oxaloacetate => (S)-Malate. (S)-Malate + NAD+ <=> Oxaloacetate + NADH + H+ (R00342, EC 1.1.1.37). Catalysed by malate dehydrogenase: YYY_02995.
  (2R)-3-Sulfolactate => 3-Sulfopyruvate. (2R)-3-Sulfolactate + NAD+ <=> 3-Sulfopyruvate + NADH + H+ (R07136, EC 1.1.1.37). Catalysed by malate dehydrogenase: YYY_02995.
  Glycerone phosphate <=> D-Fructose 1,6-bisphosphate. D-Fructose 1,6-bisphosphate <=> Glycerone phosphate + D-Glyceraldehyde 3-phosphate (R01068, EC 4.1.2.13). Catalysed by fructose-bisphosphate aldolase, class I: YYY_05890.
  D-Fructose 1,6-bisphosphate => D-Fructose 6-phosphate. D-Fructose 1,6-bisphosphate + H2O <=> D-Fructose 6-phosphate + Orthophosphate (R00762, EC 3.1.3.11). Catalysed by fructose-1,6-bisphosphatase II: glpX (YYY_01075).
  L-Serine => 5,10-Methylenetetrahydromethanopterin. L-Serine + 5,6,7,8-Tetrahydromethanopterin <=> 5,10-Methylenetetrahydromethanopterin + Glycine + H2O (R09099, EC 2.1.2.1). Catalysed by glycine hydroxymethyltransferase: YYY_00755.
  2-Phospho-D-glycerate <=> 3-Phospho-D-glycerate (R01518, EC 5.4.2.12). Catalysed by 2,3-bisphosphoglycerate-independent phosphoglycerate mutase: YYY_01915.

This pathway is Methane metabolism - Anaplasma phagocytophilum Dog2.
KEGG pathway apd00680
Class: Metabolism > Energy metabolism

Methane is metabolized principally by methanotrophs and methanogens in the global carbon cycle. Methanotrophs consume methane as the only source of carbon, while methanogens produce methane as a metabolic byproduct. Methylotrophs, which are microorganisms that can obtain energy for growth by oxidizing one-carbon compounds, such as methanol and methane, are situated between methanotrophs and methanogens. Methanogens can obtain energy for growth by converting a limited number of substrates to methane under anaerobic conditions. Three types of methanogenic pathways are known: CO2 to methane, methanol to methane, and acetate to methane. Methanogens use 2-mercaptoethanesulfonate (CoM; coenzyme M) as the terminal methyl carrier in methanogenesis and have four enzymes for CoM biosynthesis. Coenzyme B-Coenzyme M heterodisulfide reductase (Hdr), requiring for the final reaction steps of methanogenic pathway, is divided into two types: cytoplasmic HdrABC in most methanogens and membrane-bound HdrED in Methanosarcina species. In methanotrophs and methyltrophs methane is oxidized to form formaldehyde, which is at the diverging point for further oxidation to CO2 for energy source and assimilation for biosynthesis. There are three pathways that convert formaldehyde to C2 or C3 compounds: serine pathway, ribulose monophosphate pathway, and xylulose monophosphate pathway. The first two pathways are found in prokaryotes and the third is found in yeast. As a special case of methylotrophs, various amines can be used as carbon sources in trimethylamine metabolism.
